One subsystem of Empty model structure (CompBtBs/COBRAxy), a genome-scale metabolic model of an organism or community that the file does not name: 1 reaction.

Boundary reactions, extracellular, both ways: cysteinex.

Subsystem: ['L-cysteine exchange']